One subsystem of 784.27 (emmamglass/PATHGENN), a genome-scale metabolic model of Orientia tsutsugamushi: 18 reactions and 18 genes.
The model file names no subsystems; reactions are grouped by the subsystem or pathway that their identifiers have in BiGG, VMH, KEGG or MetaCyc, so a group may be only a fragment of its pathway.
Identifiers like ott:OTT_1964 are KEGG genes, often of other species, which seem to stand in for this genome's matching genes.

1. Ferroxidase, Iron Ii:Oxygen Oxidoreductase, EC 1.16.3.1
   4 Fe2+ + O2 + 4 H+ ⇌ 4 fe3 + 2 H2O  (cytosol)
   Genes: ott:OTT_1964

2. alpha-ribazole 5-phosphate phosphatase, EC 3.1.3.73
   alpha-Ribazole 5'-phosphate + H2O → alpha-Ribazole + Phosphate  (cytosol)
   Genes: kre:GWK63_00375

3. Magnesium-protoporphyrin IX chelatase, EC 6.6.1.1
   Mg + Protoporphyrin + H2O + ATP ⇌ Mg-protoporphyrin IX + ADP + Phosphate + 3 H+  (cytosol)
   Genes: cij:WG74_05010

4. S-Adenosyl-L-Methionine:Cobalt-Precorrin-5B (C1)-Methyltransferase, EC 2.1.1.195
   Cobalt-precorrin 5B + S-Adenosyl-L-methionine ⇌ Cobalt-precorrin 6 + S-Adenosyl-homocysteine + H+  (cytosol)
   Genes: fpa:FPR_29210 or pth:PTH_0951 or fpr:FP2_02770

5. Uroporphyrinogen Methyltransferase, EC 2.1.1.107
   2 S-Adenosyl-L-methionine + UroporphyrinogenIII ⇌ 2 S-Adenosyl-homocysteine + H+ + Precorrin 2  (cytosol)
   Genes: nin:NADRNF5_1696

6. RXN-10642, EC 4.1.1.37
   UroporphyrinogenI + 4 H+ → CoproporphyrinogenI + 4 CO2  (cytosol)
   Genes: ott:OTT_0515

7. Adenosylcobinamide-Phosphate Synthase, EC 6.3.1.10
   (R)-1-Aminopropan-2-yl phosphate + Adenosylcobyric acid + ATP ⇌ Adenosyl cobinamide phosphate + ADP + Phosphate + H+  (cytosol)
   Genes: thv:ADU37_CDS17790

8. adenosylcobyric acid:(R)-1-aminopropan-2-ol ligase (ADP-forming), EC 6.3.1.10
   1-Aminopropan-2-ol + ATP + Adenosylcobyric acid ⇌ Adenosyl cobinamide + ADP + Phosphate + H+  (cytosol)
   Genes: thv:ADU37_CDS17790

9. (S)-4-Amino-5-oxopentanoate 4,5-aminomutase, EC 5.4.3.8
   L-Glutamate1-semialdehyde ⇌ 5-Aminolevulinate  (cytosol)
   Genes: ncn:BZZ01_15460

10. 5-Aminolevulinate hydro-lyase(adding 5-aminolevulinate and, EC 4.2.1.24
   2 5-Aminolevulinate → 2 H2O + H+ + Porphobilinogen  (cytosol)
   Genes: ott:OTT_0739

11. (4-[2-carboxyethyl]-3-[carboxymethyl]pyrrol-2-yl)methyltransferase (hydrolysing), EC 2.5.1.61, 4.3.1.8
   4 Porphobilinogen + H2O → 4 NH3 + Hydroxymethylbilane  (cytosol)
   Genes: ott:OTT_1638

12. Hydroxymethylbilane hydro-lyase(cyclizing), EC 4.2.1.75
   Hydroxymethylbilane ⇌ H2O + UroporphyrinogenIII  (cytosol)
   Genes: peg:E5R92_04770

13. Uroporphyrinogen Iii Decarboxylase, EC 4.1.1.37
   4 H+ + UroporphyrinogenIII → 4 CO2 + CoproporphyrinogenIII  (cytosol)
   Genes: ott:OTT_0515

14. Coproporphyrinogen Iii Oxidase, EC 1.3.3.3
   O2 + CoproporphyrinogenIII + 2 H+ → 2 CO2 + ProtoporphyrinogenIX + 2 H2O  (cytosol)
   Genes: ott:OTT_1778

15. Coproporphyrinogen-Iii:S-Adenosyl-L-Methionine Oxidoreductase(Decarboxylating), EC 1.3.98.3, 1.3.99.22
   2 S-Adenosyl-L-methionine + CoproporphyrinogenIII ⇌ 2 5'-Deoxyadenosine + 2 CO2 + 2 L-Methionine + ProtoporphyrinogenIX  (cytosol)
   Genes: amic:Ami3637_01080

16. FCLT, EC 4.99.1.1
   Protoporphyrin + Fe2+ ⇌ Heme + 2 H+  (cytosol)
   Genes: ott:OTT_0516

17. Heme O Biosynthesis, EC 2.5.1.-
   H2O + Heme + Farnesyldiphosphate ⇌ hemeO + PPi + H+  (cytosol)
   Genes: ott:OTT_1195

18. Anaerobic Cobalt Chelatase, EC 4.99.1.3
   Co2+ + Sirohydrochlorin ⇌ Cobalt-precorrin 2 + 2 H+  (cytosol)
   Genes: kal:KALB_1452

Genes: nin:NADRNF5_1696, ott:OTT_1778, ott:OTT_1964, peg:E5R92_04770, kre:GWK63_00375, ott:OTT_1638, cij:WG74_05010, fpa:FPR_29210, pth:PTH_0951, fpr:FP2_02770, ott:OTT_0515, thv:ADU37_CDS17790, ott:OTT_0739, ncn:BZZ01_15460, ott:OTT_0516, ott:OTT_1195, kal:KALB_1452, amic:Ami3637_01080

Subsystem: Porphyrin and chlorophyll metabolism